One subsystem of KBase model GCF_000341395.1, a genome-scale metabolic model of Desulfocapsa sulfexigens DSM 10523: 6 reactions and 6 genes.
The model file names no subsystems; reactions are grouped by the subsystem or pathway that their identifiers have in BiGG, VMH, KEGG or MetaCyc, so a group may be only a fragment of its pathway.

1. myo-Inositol:NAD+ 2-oxidoreductase, EC 1.1.1.18
   NAD + L-Inositol ⇌ NADH + H+ + 2-Inosose  (cytosol)
   Genes: UWK_RS08935

2. dTTP:alpha-D-glucose-1-phosphate thymidylyltransferase, EC 2.7.7.24
   Glucose-1-phosphate + TTP ⇌ PPi + dTDPglucose  (cytosol)
   Genes: UWK_RS08785

3. dTDPglucose 4,6-hydro-lyase, EC 4.2.1.46
   dTDPglucose → H2O + dTDP-4-oxo-6-deoxy-D-glucose  (cytosol)
   Genes: UWK_RS16965

4. dTDP-4-dehydro-6-deoxy-D-glucose 3,5-epimerase, EC 5.1.3.13
   dTDP-4-oxo-6-deoxy-D-glucose ⇌ dTDP-4-oxo-L-rhamnose  (cytosol)
   Genes: UWK_RS16960

5. dTDP-6-deoxy-L-mannose:NADP+ 4-oxidoreductase, EC 1.1.1.133
   NADP + dTDP-rhamnose ⇌ NADPH + H+ + dTDP-4-oxo-L-rhamnose  (cytosol)
   Genes: UWK_RS08780

6. ATP:D-glucose 6-phosphotransferase, EC 2.7.1.1, 2.7.1.2
   ATP + D-Glucose ⇌ ADP + H+ + D-glucose-6-phosphate  (cytosol)
   Genes: UWK_RS03105

Genes: UWK_RS16960, UWK_RS16965, UWK_RS08935, UWK_RS08785, UWK_RS03105, UWK_RS08780

Subsystem: Streptomycin biosynthesis